Starch and sucrose metabolism in Latilactobacillus curvatus
Subsystem of Lactobacillus curvatus strain MRS6 (Tjmoutinho/Lactobacillus), a genome-scale metabolic model of Latilactobacillus curvatus. It holds 10 reactions and 15 genes.
The model file names no subsystems; reactions are grouped by the subsystem or pathway that their identifiers have in BiGG, VMH, KEGG or MetaCyc, so a group may be only a fragment of its pathway.

reaction | equation | compartment | EC | gene rule | PMID
rxn00022_c: maltose glucohydrolase | H2O + Maltose => 2 D-Glucose | cytosol | 3.2.1.20 | 28038__SBML_DOT1SBML_DOT__peg_._2009 or 28038__SBML_DOT1SBML_DOT__peg_._98 or (28038__SBML_DOT1SBML_DOT__peg_._119 or 28038__SBML_DOT1SBML_DOT__peg_._1758 or 28038__SBML_DOT1SBML_DOT__peg_._1974 or 28038__SBML_DOT1SBML_DOT__peg_._92) | -
rxn01966_c: alpha,alpha-Trehalose:orthophosphate beta-D-glucosyltransferase | Phosphate + TRHL <=> D-Glucose + beta-D-Glucose 1-phosphate | cytosol | 2.4.1.64 | 28038__SBML_DOT1SBML_DOT__peg_._2007 | -
rxn01132_c: Maltose:phosphate 1-beta-D-glucosyltransferase | Phosphate + Maltose <=> D-Glucose + beta-D-Glucose 1-phosphate | cytosol | 2.4.1.8 | 28038__SBML_DOT1SBML_DOT__peg_._2007 | -
rxn00606_c: alpha,alpha-Trehalose-6-phosphate phosphoglucohydrolase | H2O + Trehalose 6-phosphate <=> D-Glucose + D-glucose-6-phosphate | cytosol | 3.2.1.122, 3.2.1.93 | 28038__SBML_DOT1SBML_DOT__peg_._882 | -
rxn06094_c: Dextrin 6-alpha-D-glucanohydrolase | H2O + Starch <=> D-Glucose + Amylose | cytosol | 3.2.1.33 | 28038__SBML_DOT1SBML_DOT__peg_._1337 or 28038__SBML_DOT1SBML_DOT__peg_._1509 | -
rxn01967_c: beta-D-Glucose 1-phosphate 1,6-phosphomutase | beta-D-Glucose 1-phosphate <=> beta-D-Glucose 6-phosphate | cytosol | 5.4.2.6 | 28038__SBML_DOT1SBML_DOT__peg_._2006 or 28038__SBML_DOT1SBML_DOT__peg_._2006 | -
rxn00020_c: cellobiose glucohydrolase | H2O + CELB => 2 beta-D-Glucose | cytosol | 3.2.1.21 | 28038__SBML_DOT1SBML_DOT__peg_._1527 or 28038__SBML_DOT1SBML_DOT__peg_._913 | -
rxn01215_c: 3-phospho-D-glyceroyl-phosphate:alpha-D-glucose-1-phosphate 6-phosphotransferase | H+ + Glucose-1-phosphate + 1,3-Bisphospho-D-glycerate <=> 3-Phosphoglycerate + alpha-D-glucose-1,6-biphosphate | cytosol | 2.7.1.106 | 28038__SBML_DOT1SBML_DOT__peg_._1225 | -
rxn00607_c: Maltose-6'-phosphate 6-phosphoglucohydrolase | H2O + maltose-6-phosphate => D-Glucose + D-glucose-6-phosphate | cytosol | 3.2.1.122 | 28038__SBML_DOT1SBML_DOT__peg_._194 | -
rxn00222_c: cellobiose glucohydrolase | H2O + CELB => 2 D-Glucose | cytosol | 3.2.1.21, 3.2.1.74 | 28038__SBML_DOT1SBML_DOT__peg_._1527 or 28038__SBML_DOT1SBML_DOT__peg_._913 | -

Genes: 28038__SBML_DOT1SBML_DOT__peg_._2009, 28038__SBML_DOT1SBML_DOT__peg_._98, 28038__SBML_DOT1SBML_DOT__peg_._119, 28038__SBML_DOT1SBML_DOT__peg_._1758, 28038__SBML_DOT1SBML_DOT__peg_._1974, 28038__SBML_DOT1SBML_DOT__peg_._92, 28038__SBML_DOT1SBML_DOT__peg_._2007, 28038__SBML_DOT1SBML_DOT__peg_._1527, 28038__SBML_DOT1SBML_DOT__peg_._913, 28038__SBML_DOT1SBML_DOT__peg_._1225, 28038__SBML_DOT1SBML_DOT__peg_._2006, 28038__SBML_DOT1SBML_DOT__peg_._882, 28038__SBML_DOT1SBML_DOT__peg_._194, 28038__SBML_DOT1SBML_DOT__peg_._1337, 28038__SBML_DOT1SBML_DOT__peg_._1509